iAN1128_hydrogen (SBGlab/PROMICON): Exchange and demand reactions
Organism: an organism or community that the file does not name
59 reactions.

Boundary reactions, extraorganism, leaves the system: 4-Coumarate; 4-Hydroxybenzoate; 2-Oxoglutarate; D-Alanyl-D-alanine; L-Arginine; L-Asparagine; L-Aspartate; Choline; L-Cysteine; 5'-Deoxyadenosine; D-Fructose; L-Glutamine; L-Glutamate; Glycerol; Glutathionedisulfide; Glutathione; L-Histidine; L-Isoleucine; L-Leucine; L-Lysine; L-Malate; D-Mannose; Phenol; Pimelate; L-Proline; Pyruvate; D-Ribose; Sucrose; Trehalose; L-Valine; Vanillate.
Boundary reactions, extraorganism, closed by default: 2-Oxoglutarate; D-Alanyl-D-alanine; L-Arginine; L-Asparagine; L-Aspartate; Choline; Chloride; L-Cysteine; D-Fructose; L-Glutamine; L-Glutamate; Glycerol; Glutathionedisulfide; Glutathione; L-Histidine; L-Isoleucine; L-Leucine; L-Lysine; L-Malate; D-Mannose; Phenol; Pimelate; L-Proline; Pyruvate; D-Ribose.
Boundary reactions, extraorganism, enters the system: Chloride; Nitrogen; Sulfoacetic acid.